RNA polymerase - Bacillus amyloliquefaciens CC178
KEGG pathway bamc03020
Organism: Bacillus amyloliquefaciens CC178 (Prokaryotes > Bacteria > Bacilli > Bacillus)
Projected from a reference pathway through KEGG orthologs, so not all of it need apply to this organism.
Only part of this genome's gene assignments is listed here.
Class: Genetic Information Processing > Transcription

[Genes]
  U471_01440: DNA-directed RNA polymerase subunit alpha [K03040; EC 2.7.7.6]
  U471_01150: DNA-directed RNA polymerase subunit beta [K03043; EC 2.7.7.6]
  U471_01160: DNA-directed RNA polymerase subunit beta' [K03046; EC 2.7.7.6]
  U471_35770: DNA-directed RNA polymerase [K03048]
  U471_15920: RNA polymerase subunit omega [K03060; EC 2.7.7.6]
